One subsystem of KBase model GCF_000184685.1, a genome-scale metabolic model of Intrasporangium calvum DSM 43043: 34 reactions and 24 genes.
The model file names no subsystems; reactions are grouped by the subsystem or pathway that their identifiers have in BiGG, VMH, KEGG or MetaCyc, so a group may be only a fragment of its pathway.

reaction | equation | compartment | EC | gene rule | PMID
Uroporphyrinogen I carboxy-lyase | 4 H+ + UroporphyrinogenI <=> 4 CO2 + CoproporphyrinogenI | cytosol | 4.1.1.37 | INTCA_RS09700 | -
S-Adenosyl-L-methionine:precorrin-4 C20-methyltransferase | S-Adenosyl-L-methionine + Precorrin 2 <=> S-Adenosyl-homocysteine + H+ + Precorrin 3A | cytosol | 2.1.1.130 | INTCA_RS03890 | -
Precorrin 5 <=> Precorrin 6X | H2O + S-Adenosyl-L-methionine + Precorrin 5 <=> S-Adenosyl-homocysteine + Acetate + 2 H+ + Precorrin 6A | cytosol | 2.1.1.152 | INTCA_RS04015 | -
cobalt-precorrin-4 methyltransferase | S-Adenosyl-L-methionine + Cobalt-precorrin 4 <=> S-Adenosyl-homocysteine + H+ + Cobalt-precorrin 5 | cytosol | 2.1.1.133 | INTCA_RS04055 | -
S-adenosyl-L-methionine:precorrin-4 C11 methyltransferase | S-Adenosyl-L-methionine + Precorrin 4 <=> S-Adenosyl-homocysteine + H+ + Precorrin 5 | cytosol | 2.1.1.133 | INTCA_RS04055 | -
S-Adenosyl-L-methionine:precorrin-3B C17-methyltransferase | S-Adenosyl-L-methionine + Precorrin 3B <=> S-Adenosyl-homocysteine + 2 H+ + Precorrin 4 | cytosol | 2.1.1.131 | INTCA_RS03890 | -
precorrin-3B C17-methyltransferase | S-Adenosyl-L-methionine + Cobalt-precorrin 3 <=> S-Adenosyl-homocysteine + Cobalt-precorrin 4 | cytosol | 2.1.1.131 | INTCA_RS03890 | -
ATP:cob(I)yrinic acid-a,c-diamide Cobeta-adenosyltransferase | ATP + H+ + Cob(I)yrinate diamide <=> Triphosphate + Adenosyl cobyrinate diamide | cytosol | 2.5.1.17 | INTCA_RS04040 | -
ATP:cobinamide Cobeta-adenosyltransferase | ATP + H+ + Cobinamide <=> Triphosphate + Adenosyl cobinamide | cytosol | 2.5.1.17 | INTCA_RS04040 | -
Adenosyl cobinamide kinase | ATP + Adenosyl cobinamide <=> ADP + H+ + Adenosyl cobinamide phosphate | cytosol | 2.7.1.156 | INTCA_RS10205 | -
adenosylcobyric acid:(R)-1-aminopropan-2-yl phosphate ligase | ATP + (R)-1-Aminopropan-2-yl phosphate + Adenosylcobyric acid <=> ADP + Phosphate + H+ + Adenosyl cobinamide phosphate | cytosol | 6.3.1.10 | INTCA_RS00795 | -
Adenosyl cobinamide phosphate guanyltransferase | GTP + Adenosyl cobinamide phosphate <=> PPi + H+ + Adenosylcobinamide-GDP | cytosol | 2.7.7.62 | INTCA_RS10205 | -
Adenosylcobalamin 5'-phosphate synthase | alpha-Ribazole + Adenosylcobinamide-GDP <=> H+ + GMP + Calomide | cytosol | 2.7.8.26 | INTCA_RS10210 | -
rxn04413 | GTP + Adenosyl cobinamide <=> GDP + H+ + Adenosyl cobinamide phosphate | cytosol | 2.7.1.156 | INTCA_RS10205 | -
adenosylcobyric acid:(R)-1-aminopropan-2-ol ligase (ADP-forming) | ATP + 1-Aminopropan-2-ol + Adenosylcobyric acid <=> ADP + Phosphate + H+ + Adenosyl cobinamide | cytosol | 6.3.1.10 | INTCA_RS00795 | -
adenosylcobyric acid synthase (glutamine-hydrolysing) | 4 H2O + 4 ATP + 4 L-Glutamine + Adenosyl cobyrinate diamide <=> 4 ADP + 4 Phosphate + 4 L-Glutamate + 4 H+ + Adenosylcobyric acid | cytosol | 6.3.5.10 | INTCA_RS04020 | -
L-Glutamate:tRNA(Glu) ligase (AMP-forming) | ATP + L-Glutamate + tRNA-Glu => PPi + AMP + H+ + L-Glutamyl-tRNA-Glu | cytosol | 6.1.1.17, 6.1.1.24 | INTCA_RS11850 | -
L-glutamate-semialdehyde: NADP+ oxidoreductase(L-glutamyl-tRNA(Glu)-forming) | NADPH + H+ + L-Glutamyl-tRNA-Glu <=> NADP + L-Glutamate1-semialdehyde + tRNA-Glu | cytosol | 1.2.1.70 | INTCA_RS03315 | -
(S)-4-Amino-5-oxopentanoate 4,5-aminomutase | 5-Aminolevulinate <=> L-Glutamate1-semialdehyde | cytosol | 5.4.3.8 | INTCA_RS03340 and INTCA_RS18025 | -
5-aminolevulinate hydro-lyase (adding 5-aminolevulinate and cyclizing; porphobilinogen-forming) | 2 5-Aminolevulinate => 2 H2O + H+ + Porphobilinogen | cytosol | 4.2.1.24 | INTCA_RS03330 | -
porphobilinogen:(4-[2-carboxyethyl]-3-[carboxymethyl]pyrrol-2-yl)methyltransferase (hydrolysing) | H2O + 4 Porphobilinogen => 4 NH3 + Hydroxymethylbilane | cytosol | 2.5.1.61, 4.3.1.8 | INTCA_RS03320 | -
Hydroxymethylbilane hydro-lyase(cyclizing) | Hydroxymethylbilane <=> H2O + UroporphyrinogenIII | cytosol | 4.2.1.75 | INTCA_RS03325 | -
Uroporphyrinogen-III carboxy-lyase | 4 H+ + UroporphyrinogenIII <=> 4 CO2 + CoproporphyrinogenIII | cytosol | 4.1.1.37 | INTCA_RS09700 | -
Coproporphyrinogen:oxygen oxidoreductase(decarboxylating) | O2 + 2 H+ + CoproporphyrinogenIII <=> 2 H2O + 2 CO2 + ProtoporphyrinogenIX | cytosol | 1.3.3.3 | INTCA_RS10890 | -
Protoporphyrinogen-IX:oxygen oxidoreductase | 3 O2 + 2 ProtoporphyrinogenIX <=> 6 H2O + 2 Protoporphyrin | cytosol | 1.3.3.4 | INTCA_RS11460 and INTCA_RS09685 | -
protoheme ferro-lyase (protoporphyrin-forming) | Protoporphyrin + Fe2+ <=> Heme + 2 H+ | cytosol | 4.99.1.1 | INTCA_RS09845 | -
protoheme IX farnesyltransferase | H2O + Heme + Farnesyldiphosphate <=> PPi + H+ + hemeO | cytosol | 2.5.1.- | INTCA_RS08585 | -
L-threonine-O-3-phosphate carboxy-lyase | H+ + L-Threonine phosphate => CO2 + (R)-1-Aminopropan-2-yl phosphate | cytosol | 4.1.1.81 | INTCA_RS04035 | -
precorrin-8X methylmutase | 2 H+ + Cobalt-precorrin 8 <=> Cobyrinate | cytosol | 5.4.1.2, 5.4.99.60 | INTCA_RS03895 | -
Nicotinate-nucleotide:dimethylbenzimidazole phospho-D-ribosyltransferase | Nicotinate ribonucleotide + Dimethylbenzimidazole <=> H+ + Niacin + alpha-Ribazole 5'-phosphate | cytosol | 2.4.2.21 | INTCA_RS03430 | -
alpha-ribazole 5-phosphate phosphatase | H2O + alpha-Ribazole 5'-phosphate => Phosphate + alpha-Ribazole | cytosol | 3.1.3.73 | - | -
Precorrin 8X 11,12-methylmutase | 3 H+ + Precorrin 8 <=> Hydrogenobyrinate | cytosol | 5.4.1.2, 5.4.99.61 | INTCA_RS03895 | -
S-Adenosyl-L-methionine:uroporphyrin-III C-methyltransferase | NAD + Precorrin 2 => NADH + 2 H+ + Sirohydrochlorin | cytosol | 1.3.1.76 | - | -
S-Adenosyl-L-methionine:uroporphyrin-III C-methyltransferase | Sirohydrochlorin + Fe2+ => 2 H+ + Siroheme | cytosol | 4.99.1.4 | - | -

Genes: INTCA_RS04015, INTCA_RS09700, INTCA_RS04055, INTCA_RS00795, INTCA_RS03890, INTCA_RS03320, INTCA_RS03325, INTCA_RS04040, INTCA_RS11850, INTCA_RS03330, INTCA_RS04035, INTCA_RS10205, INTCA_RS03340, INTCA_RS18025, INTCA_RS04020, INTCA_RS03895, INTCA_RS08585, INTCA_RS10890, INTCA_RS10210, INTCA_RS11460, INTCA_RS09685, INTCA_RS03430, INTCA_RS03315, INTCA_RS09845

Subsystem: Porphyrin and chlorophyll metabolism